GCF_016697325.1 (pascalaldo/bigg_models_data): Methionine Metabolism
Organism: an organism or community that the file does not name
23 reactions and 26 genes.
The model file names no subsystems; reactions are grouped by the subsystem or pathway that their identifiers have in BiGG, VMH, KEGG or MetaCyc, so a group may be only a fragment of its pathway.

- Acetyl-CoA + L-Homoserine => O Acetyl L homoserine + CoA in the cytosol. Homoserine O trans acetylase (EC 2.3.1.31), encoded by CLOINNGCF_016697325_19700 or CLOINNGCF_016697325_20150.
- O Acetyl L homoserine + Methanethiol => Acetate + H+ + L-Methionine in the cytosol. O acetylhomoserine  thiol  lyase (EC 2.5.1.49), encoded by CLOINNGCF_016697325_19520 and CLOINNGCF_016697325_20145.
- O Acetyl L homoserine + L-Cysteine <=> Acetate + L-Cystathionine + H+ in the cytosol. Metb1 (rev) (EC 2.5.1.48), encoded by CLOINNGCF_016697325_12375.
- L-Cystathionine + H2O => 2-Oxobutanoate + L-Cysteine + Ammonium in the cytosol. Cystathionine g lyase (EC 4.4.1.1), encoded by CLOINNGCF_016697325_12375.
- L-Cysteine + O-Succinyl-L-homoserine => L-Cystathionine + H+ + Succinate in the cytosol. O-succinylhomoserine lyase (L-cysteine) (EC 2.5.1.48), encoded by CLOINNGCF_016697325_12375 or CLOINNGCF_016697325_19700 or CLOINNGCF_016697325_20145.
- L-Cystathionine + H2O => L-Homocysteine + Ammonium + Pyruvate in the cytosol. Cystathionine b-lyase (EC 4.4.1.8), encoded by CLOINNGCF_016697325_01645 or CLOINNGCF_016697325_08760 or CLOINNGCF_016697325_11520 or CLOINNGCF_016697325_12375 or CLOINNGCF_016697325_18665 or CLOINNGCF_016697325_19090.
- S-Adenosyl-L-homocysteine + H2O <=> Adenosine + L-Homocysteine in the cytosol. Adenosylhomocysteinase (EC 3.3.1.1), encoded by CLOINNGCF_016697325_09250.
- S-Adenosyl-L-methionine + L-Homocysteine => S-Adenosyl-L-homocysteine + H+ + L-Methionine in the cytosol. Homocysteine S-methyltransferase (EC 2.1.1.10), encoded by CLOINNGCF_016697325_16075 or CLOINNGCF_016697325_18720.
- S-Adenosyl-L-homocysteine + H2O => Adenine + S-Ribosyl-L-homocysteine in the cytosol. S-adenosylhomocysteine nucleosidase (EC 3.2.2.9), encoded by CLOINNGCF_016697325_01175 or CLOINNGCF_016697325_09250.
- S-Ribosyl-L-homocysteine => 4,5-dihydroxy-2,3-pentanedione + L-Homocysteine in the cytosol. S-ribosylhomocysteine cleavage enzyme (EC 4.4.1.21), encoded by CLOINNGCF_016697325_12115.
- 4,5-dihydroxy-2,3-pentanedione => (2R,4S)-2-methyl-2,4-dihydroxydihydrofuran-3-one in the cytosol. 4,5-dihydroxy-2,3-pentanedione cyclization (spontaneous), spontaneous (no gene).
- H2O + (2R,4S)-2-methyl-2,4-dihydroxydihydrofuran-3-one => (2R,4S)-2-methyl-2,3,3,4-tetrahydroxytetrahydrofuran in the cytosol. (2R,4S)-2-methyl-2,3,3,4-tetrahydroxytetrahydrofuran synthesis (spontaneous), spontaneous (no gene).
- 5-Methyltetrahydrofolate + L-Homocysteine => H+ + L-Methionine + 5,6,7,8-Tetrahydrofolate in the cytosol. Methionine synthase (EC 2.1.1.13), encoded by CLOINNGCF_016697325_08995 or CLOINNGCF_016697325_16075 or CLOINNGCF_016697325_16080.
- ATP + H2O + L-Methionine => S-Adenosyl-L-methionine + Phosphate + Diphosphate in the cytosol. Methionine adenosyltransferase (EC 2.5.1.6), encoded by CLOINNGCF_016697325_10160 or CLOINNGCF_016697325_10850 or CLOINNGCF_016697325_17765.
- S-Adenosyl-L-methionine + Cytosine <=> 5-Methylcytosine + S-Adenosyl-L-homocysteine + H+ in the cytosol. Cytosine 5 methyltransferase (EC 2.1.1.37), encoded by CLOINNGCF_016697325_21770.
- Hydrogen peroxide + L-Methionine => H2O + L-Methionine Sulfoxide in the cytosol. Methionine oxidation (spontaneous), spontaneous (no gene).
- L-Methionine Sulfoxide + Reduced thioredoxin => H2O + L-Methionine + Oxidized thioredoxin in the cytosol. L-methionine-S-oxide reductase (EC 1.8.4.13, 1.8.4.14), encoded by CLOINNGCF_016697325_04145 or CLOINNGCF_016697325_08720 or CLOINNGCF_016697325_11780 or CLOINNGCF_016697325_15755 or (CLOINNGCF_016697325_04145 and CLOINNGCF_016697325_08720) or (CLOINNGCF_016697325_04145 and CLOINNGCF_016697325_15755) or (CLOINNGCF_016697325_07040 and CLOINNGCF_016697325_08720) or (CLOINNGCF_016697325_07040 and CLOINNGCF_016697325_15755) or (CLOINNGCF_016697325_08720 and CLOINNGCF_016697325_11780).
- Hydrogen peroxide + L-Methionine => H2O + L-methionine-R-sulfoxide in the cytosol. Methionine oxidation 2 (spontaneous), spontaneous (no gene).
- L-methionine-R-sulfoxide + Reduced thioredoxin => H2O + L-Methionine + Oxidized thioredoxin in the cytosol. L-methionine-R-sulfoxide reductase (EC 1.8.4.14), encoded by CLOINNGCF_016697325_04145 or CLOINNGCF_016697325_08720 or CLOINNGCF_016697325_11780 or CLOINNGCF_016697325_15755 or (CLOINNGCF_016697325_04145 and CLOINNGCF_016697325_08720) or (CLOINNGCF_016697325_04145 and CLOINNGCF_016697325_15755) or (CLOINNGCF_016697325_07040 and CLOINNGCF_016697325_08720) or (CLOINNGCF_016697325_07040 and CLOINNGCF_016697325_15755).
- Hydrogen sulfide + O-Succinyl-L-homoserine <=> H+ + L-Homocysteine + Succinate in the cytosol. O-succinylhomoserine lyase (H2S) (EC 2.5.1.-, 2.5.1.48), encoded by CLOINNGCF_016697325_12375 or CLOINNGCF_016697325_19700.
- O Acetyl L homoserine + Hydrogen sulfide => Acetate + H+ + L-Homocysteine in the cytosol. O acetylhomoserine  thiol  lyase (EC 2.5.1.49), encoded by CLOINNGCF_016697325_12375 or CLOINNGCF_016697325_19700 or CLOINNGCF_016697325_20145.
- L-Homoserine + Succinyl-CoA => CoA + O-Succinyl-L-homoserine in the cytosol. Homoserine O-succinyltransferase (EC 2.3.1.46), encoded by CLOINNGCF_016697325_20150.
- H2O + O-Succinyl-L-homoserine => 2-Oxobutanoate + H+ + Ammonium + Succinate in the cytosol. O succinylhomoserine lyase  elimination   reversible (EC 2.5.1.48, 4.2.99.9), encoded by CLOINNGCF_016697325_12375.

Genes: CLOINNGCF_016697325_01175, CLOINNGCF_016697325_09250, CLOINNGCF_016697325_19520, CLOINNGCF_016697325_20145, CLOINNGCF_016697325_12375, CLOINNGCF_016697325_19700, CLOINNGCF_016697325_01645, CLOINNGCF_016697325_08760, CLOINNGCF_016697325_11520, CLOINNGCF_016697325_18665, CLOINNGCF_016697325_19090, CLOINNGCF_016697325_21770, CLOINNGCF_016697325_16075, CLOINNGCF_016697325_18720, CLOINNGCF_016697325_20150, CLOINNGCF_016697325_10160, CLOINNGCF_016697325_10850, CLOINNGCF_016697325_17765, CLOINNGCF_016697325_08995, CLOINNGCF_016697325_16080, CLOINNGCF_016697325_04145, CLOINNGCF_016697325_08720, CLOINNGCF_016697325_11780, CLOINNGCF_016697325_15755, CLOINNGCF_016697325_07040, CLOINNGCF_016697325_12115